# Cardiolipin Biosynthesis CL(a-15:0/18:2(9Z,11Z)/19:0/i-22:0) (SMP0702085)

Organism: Rattus norvegicus
Category: Metabolite Pathway / Metabolic
Propagated by homology from SMP0241982

## Description
Cardiolipin (CL) is an important component of the inner mitochondrial membrane where it constitutes about 20% of the total lipid composition. It is essential for the optimal function of numerous enzymes that are involved in mitochondrial energy metabolism (Wikipedia). Cardiolipin biosynthesis occurs mainly in the mitochondria, but there also exists an alternative synthesis route for CDP-diacylglycerol that takes place in the endoplasmic reticulum. This second route may supplement this pathway. All membrane-localized enzymes are coloured dark green in the image. First, dihydroxyacetone phosphate (or glycerone phosphate) from glycolysis is used by the cytosolic enzyme glycerol-3-phosphate dehydrogenase [NAD(+)] to synthesize sn-glycerol 3-phosphate. Second, the mitochondrial outer membrane enzyme glycerol-3-phosphate acyltransferase esterifies an acyl-group to the sn-1 position of sn-glycerol 3-phosphate to form 1-acyl-sn-glycerol 3-phosphate (lysophosphatidic acid or LPA). Third, the enzyme 1-acyl-sn-glycerol-3-phosphate acyltransferase converts LPA into phosphatidic acid (PA or 1,2-diacyl-sn-glycerol 3-phosphate) by esterifying an acyl-group to the sn-2 position of the glycerol backbone. PA is then transferred to the inner mitochondrial membrane to continue cardiolipin synthesis. Fourth, magnesium-dependent phosphatidate cytidylyltransferase catalyzes the conversion of PA into CDP-diacylglycerol. Fifth, CDP-diacylglycerol--glycerol-3-phosphate 3-phosphatidyltransferase synthesizes phosphatidylglycerophosphate (PGP). Sixth, phosphatidylglycerophosphatase and protein-tyrosine phosphatase dephosphorylates PGP to form phosphatidylglycerol (PG). Last, cardiolipin synthase catalyzes the synthesis of cardiolipin by transferring a phosphatidyl group from a second CDP-diacylglycerol to PG. It requires a divalent metal cation cofactor.

## References
PMID 15057822, PMID 22673903, PMID 15489334, PMID 15632090